Pathway: Nucleotide metabolism - Burkholderia sp. PAMC 28687
KEGG pathway bui01232
Organism: Burkholderia sp. PAMC 28687 (Prokaryotes > Bacteria > Betaproteobacteria > Burkholderia)
Derived from the reference map by orthology, which does not show that the pathway is active here.
Class: Pathway map

Deoxyribonucleotide biosynthesis, ADP/GDP/CDP/UDP => dATP/dGTP/dCTP/dUTP (module M00053, complete in this genome):
1. ADP => dADP. dADP + Thioredoxin disulfide + H2O <=> Thioredoxin + ADP (R02017, EC 1.17.4.1). Catalysed by ribonucleoside-diphosphate reductase alpha chain: AX768_12930, AX768_27115; ribonucleoside-diphosphate reductase beta chain: AX768_12915.
2. dADP <=> dATP. ATP + dADP <=> ADP + dATP (R01137, EC 2.7.4.6). Catalysed by nucleoside-diphosphate kinase: AX768_08130.
3. New starting compound: GDP => dGDP. dGDP + Thioredoxin disulfide + H2O <=> GDP + Thioredoxin (R02019, EC 1.17.4.1). Catalysed by ribonucleoside-diphosphate reductase alpha chain: AX768_12930, AX768_27115; ribonucleoside-diphosphate reductase beta chain: AX768_12915.
4. dGDP <=> dGTP. ATP + dGDP <=> ADP + dGTP (R01857, EC 2.7.4.6). Catalysed by nucleoside-diphosphate kinase: AX768_08130.
5. New starting compound: CDP => dCDP. dCDP + Thioredoxin disulfide + H2O <=> Thioredoxin + CDP (R02024, EC 1.17.4.1). Catalysed by ribonucleoside-diphosphate reductase alpha chain: AX768_12930, AX768_27115; ribonucleoside-diphosphate reductase beta chain: AX768_12915.
6. dCDP <=> dCTP. ATP + dCDP <=> ADP + dCTP (R02326, EC 2.7.4.6). Catalysed by nucleoside-diphosphate kinase: AX768_08130.
7. New starting compound: UDP <=> dUDP. dUDP + Thioredoxin disulfide + H2O <=> Thioredoxin + UDP (R02018, EC 1.17.4.1). Catalysed by ribonucleoside-diphosphate reductase alpha chain: AX768_12930, AX768_27115; ribonucleoside-diphosphate reductase beta chain: AX768_12915.
8. dUDP <=> dUTP. ATP + dUDP <=> ADP + dUTP (R02331, EC 2.7.4.6). Catalysed by nucleoside-diphosphate kinase: AX768_08130.

Pyrimidine deoxyribonucleotide biosynthesis, UDP => dTTP (module M00938, complete in this genome):
1. UDP <=> dUDP. Reaction R02018 (AX768_12930, AX768_27115, AX768_12915), as in step 7 of module M00053.
2. dUDP <=> dUTP. Reaction R02331 (AX768_08130), as in step 8 of module M00053.
3. dUTP => dUMP. dUTP + H2O <=> dUMP + Diphosphate (R02100, EC 3.6.1.23). Catalysed by dUTP diphosphatase: AX768_02945.
4. dUMP => dTMP. dUMP + 5,10-Methylenetetrahydrofolate <=> Dihydrofolate + dTMP (R02101, EC 2.1.1.45). Catalysed by thymidylate synthase: AX768_11040.
5. dTMP => dTDP. ATP + dTMP <=> ADP + dTDP (R02094, EC 2.7.4.9). Catalysed by dTMP kinase: tmk (AX768_07070).
6. dTDP <=> dTTP. ATP + dTDP <=> ADP + dTTP (R02093, EC 2.7.4.6). Catalysed by nucleoside-diphosphate kinase: AX768_08130.

Guanine ribonucleotide biosynthesis, IMP => GDP,GTP (module M00050, complete in this genome):
1. IMP => Xanthosine 5'-phosphate. IMP + NAD+ + H2O <=> Xanthosine 5'-phosphate + NADH + H+ (R01130, EC 1.1.1.205). Catalysed by IMP dehydrogenase: AX768_05865.
2. Xanthosine 5'-phosphate => GMP. ATP + Xanthosine 5'-phosphate + Ammonia <=> AMP + Diphosphate + GMP (R01230, EC 6.3.5.2). Catalysed by GMP synthase (glutamine-hydrolysing): guaA (AX768_05875). Alternatively: ATP + Xanthosine 5'-phosphate + L-Glutamine + H2O <=> AMP + Diphosphate + GMP + L-Glutamate (R01231, EC 6.3.5.2). Catalysed by GMP synthase (glutamine-hydrolysing): guaA.
3. GMP <=> GDP. ATP + GMP <=> ADP + GDP (R00332, EC 2.7.4.8). Catalysed by guanylate kinase: AX768_03775.
4. GDP <=> GTP. ATP + GDP <=> ADP + GTP (R00330, EC 2.7.4.6). Catalysed by nucleoside-diphosphate kinase: AX768_08130.

Pyrimidine ribonucleotide biosynthesis, UMP => UDP/UTP,CDP/CTP (module M00052, complete in this genome):
1. UMP <=> UDP. ATP + UMP <=> ADP + UDP (R00158, EC 2.7.4.22). Catalysed by uridylate kinase: AX768_05760.
2. UDP <=> UTP. ATP + UDP <=> ADP + UTP (R00156, EC 2.7.4.6). Catalysed by nucleoside-diphosphate kinase: AX768_08130.
3. UTP => CTP. ATP + UTP + Ammonia <=> ADP + Orthophosphate + CTP (R00571, EC 6.3.4.2). Catalysed by CTP synthase: pyrG (AX768_05235). Alternatively: ATP + UTP + L-Glutamine + H2O <=> ADP + Orthophosphate + CTP + L-Glutamate (R00573, EC 6.3.4.2). Catalysed by CTP synthase: pyrG.
4. CTP <=> CDP. ATP + CDP <=> ADP + CTP (R00570, EC 2.7.4.6). Catalysed by nucleoside-diphosphate kinase: AX768_08130.

Adenine ribonucleotide degradation, AMP => Urate (module M00958, complete in this genome):
1. AMP => IMP. Reaction R00181. No gene is listed for this step.
2. IMP => Inosine. IMP + H2O <=> Inosine + Orthophosphate (R01126, EC 3.1.3.5). Catalysed by 5'-nucleotidase: AX768_00945; 5'/3'-nucleotidase: AX768_08165, AX768_08680.
3. From the substrate of step 1: AMP => Adenosine. AMP + H2O <=> Adenosine + Orthophosphate (R00183, EC 3.1.3.5). Catalysed by 5'-nucleotidase: AX768_00945; 5'/3'-nucleotidase: AX768_08165, AX768_08680.
4. Adenosine => Inosine. Adenosine + H2O <=> Inosine + Ammonia (R01560, EC 3.5.4.4). Catalysed by purine-nucleoside/S-methyl-5'-thioadenosine phosphorylase / adenosine deaminase: AX768_08015.
5. Inosine <=> Hypoxanthine. Inosine + Orthophosphate <=> Hypoxanthine + alpha-D-Ribose 1-phosphate (R01863, EC 2.4.2.1). Catalysed by purine-nucleoside/S-methyl-5'-thioadenosine phosphorylase / adenosine deaminase: AX768_08015; purine/pyrimidine-nucleoside phosphorylase: AX768_17185.
6. Hypoxanthine => Xanthine. Hypoxanthine + NAD+ + H2O <=> Xanthine + NADH + H+ (R01768, EC 1.17.1.4). Catalysed by xanthine dehydrogenase YagR molybdenum-binding subunit: AX768_17475, AX768_28065; xanthine dehydrogenase YagS FAD-binding subunit: AX768_17470, AX768_28060; xanthine dehydrogenase small subunit: AX768_03930, AX768_19905; xanthine dehydrogenase large subunit: AX768_03925, AX768_19910; xanthine dehydrogenase YagT iron-sulfur-binding subunit: AX768_28055.
7. Xanthine => Urate. Xanthine + NAD+ + H2O <=> Urate + NADH + H+ (R02103, EC 1.17.1.4). Catalysed by xanthine dehydrogenase YagR molybdenum-binding subunit: AX768_17475, AX768_28065; xanthine dehydrogenase YagS FAD-binding subunit: AX768_17470, AX768_28060; xanthine dehydrogenase small subunit: AX768_03930, AX768_19905; xanthine dehydrogenase large subunit: AX768_03925, AX768_19910; xanthine dehydrogenase YagT iron-sulfur-binding subunit: AX768_28055.

Adenine ribonucleotide biosynthesis, IMP => ADP,ATP (module M00049, complete in this genome):
1. IMP => N6-(1,2-Dicarboxyethyl)-AMP. GTP + IMP + L-Aspartate <=> GDP + Orthophosphate + N6-(1,2-Dicarboxyethyl)-AMP (R01135, EC 6.3.4.4). Catalysed by adenylosuccinate synthase: AX768_08060.
2. N6-(1,2-Dicarboxyethyl)-AMP => AMP. N6-(1,2-Dicarboxyethyl)-AMP <=> Fumarate + AMP (R01083, EC 4.3.2.2). Catalysed by adenylosuccinate lyase: AX768_01765.
3. AMP <=> ADP. ATP + AMP <=> 2 ADP (R00127, EC 2.7.4.3). Catalysed by adenylate kinase: AX768_12405.
4. ADP <=> ATP. ATP + NDP <=> ADP + Nucleoside triphosphate (R00331, EC 2.7.4.6). Catalysed by nucleoside-diphosphate kinase: AX768_08130.

Guanine ribonucleotide degradation, GMP => Urate (module M00959, complete in this genome):
1. GMP => Guanosine. GMP + H2O <=> Guanosine + Orthophosphate (R01227, EC 3.1.3.5). Catalysed by 5'-nucleotidase: AX768_00945; 5'/3'-nucleotidase: AX768_08165, AX768_08680.
2. Guanosine <=> Guanine. Guanosine + Orthophosphate <=> Guanine + alpha-D-Ribose 1-phosphate (R02147, EC 2.4.2.1). Catalysed by purine-nucleoside/S-methyl-5'-thioadenosine phosphorylase / adenosine deaminase: AX768_08015; purine/pyrimidine-nucleoside phosphorylase: AX768_17185.
3. Guanine => Xanthine. Guanine + H2O <=> Xanthine + Ammonia (R01676, EC 3.5.4.3). Catalysed by guanine deaminase: AX768_03905, AX768_23320.
4. Xanthine => Urate. Reaction R02103 (AX768_17475, AX768_28065, AX768_17470, AX768_28060, AX768_03930, AX768_19905, AX768_03925, AX768_19910, AX768_28055), as in step 7 of module M00958.

Further reactions:
  AMP => Adenine. AMP + H2O <=> Adenine + D-Ribose 5-phosphate (R00182, EC 3.2.2.4). Catalysed by AMP nucleosidase: AX768_23200.
  Adenine <=> AMP. AMP + Diphosphate <=> Adenine + 5-Phospho-alpha-D-ribose 1-diphosphate (R00190, EC 2.4.2.7). Catalysed by adenine phosphoribosyltransferase: AX768_00815.
  Adenine => Hypoxanthine. Adenine + H2O <=> Hypoxanthine + Ammonia (R01244, EC 3.5.4.2). Catalysed by adenine deaminase: AX768_03915.
  Hypoxanthine => IMP. IMP + Diphosphate <=> Hypoxanthine + 5-Phospho-alpha-D-ribose 1-diphosphate (R01132, EC 2.4.2.8). Catalysed by hypoxanthine phosphoribosyltransferase: AX768_12955.
  dGTP => Deoxyguanosine. dGTP + H2O <=> Deoxyguanosine + Triphosphate (R01856, EC 3.1.5.1). Catalysed by dGTPase: AX768_14015.
  dGMP => Deoxyguanosine. dGMP + H2O <=> Deoxyguanosine + Orthophosphate (R01968, EC 3.1.3.5). Catalysed by 5'-nucleotidase: AX768_00945; 5'/3'-nucleotidase: AX768_08165, AX768_08680.
  Guanine => GMP. GMP + Diphosphate <=> Guanine + 5-Phospho-alpha-D-ribose 1-diphosphate (R01229, EC 2.4.2.8). Catalysed by hypoxanthine phosphoribosyltransferase: AX768_12955.
  dGMP <=> dGDP. ATP + dGMP <=> ADP + dGDP (R02090, EC 2.7.4.8). Catalysed by guanylate kinase: AX768_03775.
  Cytosine => Uracil. Cytosine + H2O <=> Uracil + Ammonia (R00974, EC 3.5.4.1). Catalysed by cytosine/creatinine deaminase: AX768_05065.
  Uracil => UMP. UMP + Diphosphate <=> Uracil + 5-Phospho-alpha-D-ribose 1-diphosphate (R00966, EC 2.4.2.9). Catalysed by uracil phosphoribosyltransferase: AX768_04785; pyrimidine operon attenuation protein / uracil phosphoribosyltransferase: AX768_12195.
  UMP => Uridine. UMP + H2O <=> Uridine + Orthophosphate (R00963, EC 3.1.3.5). Catalysed by 5'-nucleotidase: AX768_00945; 5'/3'-nucleotidase: AX768_08165, AX768_08680.
  Uridine <=> Uracil. Uridine + Orthophosphate <=> Uracil + alpha-D-Ribose 1-phosphate (R01876, EC 2.4.2.2). Catalysed by purine/pyrimidine-nucleoside phosphorylase: AX768_17185.
  CMP => Cytidine. CMP + H2O <=> Cytidine + Orthophosphate (R00511, EC 3.1.3.5). Catalysed by 5'-nucleotidase: AX768_00945; 5'/3'-nucleotidase: AX768_08165, AX768_08680.
  CMP <=> CDP. ATP + CMP <=> ADP + CDP (R00512, EC 2.7.4.25). Catalysed by CMP/dCMP kinase: AX768_11230.
  Cytidine => Uridine. Cytidine + H2O <=> Uridine + Ammonia (R01878, EC 3.5.4.5). Catalysed by cytidine deaminase: AX768_24015.
  Cytidine <=> Cytosine. Cytidine + Orthophosphate <=> Cytosine + alpha-D-Ribose 1-phosphate (R02296, EC 2.4.2.2). Catalysed by purine/pyrimidine-nucleoside phosphorylase: AX768_17185.
  dUMP => dUDP. ATP + dUMP <=> ADP + dUDP (R02098, EC 2.7.4.9). Catalysed by dTMP kinase: tmk.
  dUMP => Deoxyuridine. dUMP + H2O <=> Deoxyuridine + Orthophosphate (R02102, EC 3.1.3.5). Catalysed by 5'-nucleotidase: AX768_00945; 5'/3'-nucleotidase: AX768_08165, AX768_08680.
  dCMP => Deoxycytidine. dCMP + H2O <=> Deoxycytidine + Orthophosphate (R01664, EC 3.1.3.5). Catalysed by 5'-nucleotidase: AX768_00945; 5'/3'-nucleotidase: AX768_08165, AX768_08680.
  dCMP <=> dCDP. ATP + dCMP <=> ADP + dCDP (R01665, EC 2.7.4.25). Catalysed by CMP/dCMP kinase: AX768_11230.
  Deoxycytidine => Deoxyuridine. Deoxycytidine + H2O <=> Deoxyuridine + Ammonia (R02485, EC 3.5.4.5). Catalysed by cytidine deaminase: AX768_24015.
  dCTP => dUTP. dCTP + H2O <=> dUTP + Ammonia (R02325, EC 3.5.4.13). Catalysed by dCTP deaminase: dcd (AX768_03415).
  dTMP => Thymidine. dTMP + H2O <=> Thymidine + Orthophosphate (R01569, EC 3.1.3.5). Catalysed by 5'-nucleotidase: AX768_00945; 5'/3'-nucleotidase: AX768_08165, AX768_08680.
  Thymidine <=> Thymine. Thymidine + Orthophosphate <=> Thymine + 2-Deoxy-D-ribose 1-phosphate (R01570, EC 2.4.2.2, 2.4.2.4). Catalysed by thymidine phosphorylase: AX768_26350; purine/pyrimidine-nucleoside phosphorylase: AX768_17185.
  dTTP => dTMP. dTTP + H2O <=> dTMP + Diphosphate (R11323, EC 3.6.1.-). Catalysed by nucleoside triphosphate pyrophosphatase: AX768_04750.
  Inosine => Hypoxanthine. Inosine + H2O <=> Hypoxanthine + D-Ribose (R01770, EC 3.2.2.1). Catalysed by purine nucleosidase: AX768_21595.
  Adenosine <=> AMP. ATP + Adenosine <=> ADP + AMP (R00185, EC 2.7.1.20). Catalysed by adenosine kinase: AX768_12900.
  Adenosine => Adenine. Adenosine + H2O <=> Adenine + D-Ribose (R01245, EC 3.2.2.1). Catalysed by purine nucleosidase: AX768_21595.
  Adenosine <=> Adenine. Adenosine + Orthophosphate <=> Adenine + alpha-D-Ribose 1-phosphate (R01561, EC 2.4.2.1). Catalysed by purine-nucleoside/S-methyl-5'-thioadenosine phosphorylase / adenosine deaminase: AX768_08015; purine/pyrimidine-nucleoside phosphorylase: AX768_17185.
  Xanthine => Xanthosine 5'-phosphate. Xanthosine 5'-phosphate + Diphosphate <=> Xanthine + 5-Phospho-alpha-D-ribose 1-diphosphate (R02142, EC 2.4.2.8). Catalysed by hypoxanthine phosphoribosyltransferase: AX768_12955.
  Xanthosine 5'-phosphate => Xanthosine. Xanthosine 5'-phosphate + H2O <=> Xanthosine + Orthophosphate (R02719, EC 3.1.3.5). Catalysed by 5'-nucleotidase: AX768_00945; 5'/3'-nucleotidase: AX768_08165, AX768_08680.
  Xanthosine => Xanthine. Xanthosine + H2O <=> Xanthine + D-Ribose (R02143, EC 3.2.2.1). Catalysed by purine nucleosidase: AX768_21595.
  Xanthosine <=> Xanthine. Xanthosine + Orthophosphate <=> Xanthine + alpha-D-Ribose 1-phosphate (R02297, EC 2.4.2.1). Catalysed by purine/pyrimidine-nucleoside phosphorylase: AX768_17185.
  UTP => UMP. UTP + H2O <=> UMP + Diphosphate (R00662, EC 3.6.1.-). Catalysed by nucleoside triphosphate pyrophosphatase: AX768_04750; UTP pyrophosphatase: AX768_13015.
  CTP => CMP. CTP + H2O <=> CMP + Diphosphate (R00515, EC 3.6.1.-). Catalysed by nucleoside triphosphate pyrophosphatase: AX768_04750.
  Guanosine => Guanine. Guanosine + H2O <=> Guanine + D-Ribose (R01677, EC 3.2.2.1). Catalysed by purine nucleosidase: AX768_21595.
  XTP => Xanthosine 5'-phosphate. XTP + H2O <=> Xanthosine 5'-phosphate + Diphosphate (R02720, EC 3.6.1.66). Catalysed by XTP/dITP diphosphohydrolase: AX768_03760.
  dIDP <=> dITP. ATP + dIDP <=> ADP + dITP (R03530, EC 2.7.4.6). Catalysed by nucleoside-diphosphate kinase: AX768_08130.
  dITP => 2'-Deoxyinosine 5'-phosphate. dITP + H2O <=> 2'-Deoxyinosine 5'-phosphate + Diphosphate (R03531, EC 3.6.1.66). Catalysed by XTP/dITP diphosphohydrolase: AX768_03760.
  2'-Deoxyinosine 5'-phosphate => Deoxyinosine. 2'-Deoxyinosine 5'-phosphate + H2O <=> Deoxyinosine + Orthophosphate (R12958, EC 3.1.3.5). Catalysed by 5'-nucleotidase: AX768_00945; 5'/3'-nucleotidase: AX768_08165, AX768_08680.
  IDP <=> ITP. ATP + IDP <=> ADP + ITP (R00722, EC 2.7.4.6). Catalysed by nucleoside-diphosphate kinase: AX768_08130.
  dAMP <=> dADP. ATP + dAMP <=> ADP + dADP (R01547, EC 2.7.4.3). Catalysed by adenylate kinase: AX768_12405.
  dAMP => Deoxyadenosine. dAMP + H2O <=> Deoxyadenosine + Orthophosphate (R02088, EC 3.1.3.5). Catalysed by 5'-nucleotidase: AX768_00945; 5'/3'-nucleotidase: AX768_08165, AX768_08680.

Modules complete in this genome:
  Adenine ribonucleotide biosynthesis, IMP => ADP,ATP (M00049)
  Guanine ribonucleotide biosynthesis, IMP => GDP,GTP (M00050)
  Pyrimidine ribonucleotide biosynthesis, UMP => UDP/UTP,CDP/CTP (M00052)
  Deoxyribonucleotide biosynthesis, ADP/GDP/CDP/UDP => dATP/dGTP/dCTP/dUTP (M00053)
  Pyrimidine deoxyribonucleotide biosynthesis, UDP => dTTP (M00938)
  Guanine ribonucleotide degradation, GMP => Urate (M00959)
  Adenine ribonucleotide degradation, AMP => Urate (M00958)
